Lactobacillus iners LEAF 3008A-a (Tjmoutinho/Lactobacillus): Amino sugar and nucleotide sugar metabolism
Organism: Lactobacillus iners
12 reactions and 9 genes.
The model file names no subsystems; reactions are grouped by the subsystem or pathway that their identifiers have in BiGG, VMH, KEGG or MetaCyc, so a group may be only a fragment of its pathway.

reaction | equation | compartment | EC | gene rule | PMID
rxn02975_c: CDP-3,6-dideoxy-D-glucose 2-epimerase | CDPparatose <=> CDPtyvelose | cytosol | 5.1.3.10 | 879304_._3_._peg_._1022 | -
rxn01484_c: N-Acetyl-D-glucosamine-6-phosphate amidohydrolase | H2O + N-Acetyl-D-glucosamine 6-phosphate <=> Acetate + D-Glucosamine phosphate | cytosol | 3.5.1.25 | 879304_._3_._peg_._543 | -
rxn00552_c: D-glucosamine-6-phosphate aminohydrolase (ketol isomerizing) | H2O + D-Glucosamine phosphate => NH3 + D-fructose-6-phosphate | cytosol | 3.5.99.6 | 879304_._3_._peg_._640 | -
rxn01485_c: D-Glucosamine 1-phosphate 1,6-phosphomutase | D-Glucosamine1-phosphate <=> D-Glucosamine phosphate | cytosol | 5.4.2.10 | 879304_._3_._peg_._680 | -
rxn02285_c: UDP-N-acetylmuramate:NADP+ oxidoreductase | NADP + UDP-MurNAc <=> NADPH + H+ + UDP-N-acetylglucosamine enolpyruvate | cytosol | 1.1.1.158, 1.3.1.98 | 879304_._3_._peg_._673 | -
rxn00461_c: Phosphoenolpyruvate:UDP-N-acetyl-D-glucosamine 1-carboxyvinyl-transferase | UDP-N-acetylglucosamine + Phosphoenolpyruvate <=> Phosphate + UDP-N-acetylglucosamine enolpyruvate | cytosol | 2.5.1.7 | 879304_._3_._peg_._410 | -
rxn03638_c: Acetyl-CoA:D-glucosamine-1-phosphate N-acetyltransferase | Acetyl-CoA + D-Glucosamine1-phosphate => CoA + H+ + N-Acetyl-D-glucosamine1-phosphate | cytosol | 2.3.1.157 | 879304_._3_._peg_._500 and 879304_._3_._peg_._500 | -
rxn00293_c: UTP:N-acetyl-alpha-D-glucosamine-1-phosphate uridylyltransferase | UTP + N-Acetyl-D-glucosamine1-phosphate <=> PPi + UDP-N-acetylglucosamine | cytosol | 2.7.7.23 | 879304_._3_._peg_._500 and 879304_._3_._peg_._500 | -
rxn00292_c: UDP-N-acetyl-D-glucosamine 2-epimerase | H2O + UDP-N-acetylglucosamine => UDP + N-Acetyl-D-mannosamine | cytosol | 3.2.1.183, 5.1.3.14 | 879304_._3_._peg_._1022 | -
rxn00295_c: UDP-N-acetyl-D-glucosamine 4-epimerase | UDP-N-acetylglucosamine <=> UDP-N-acetyl-D-galactosamine | cytosol | 5.1.3.2, 5.1.3.7 | 879304_._3_._peg_._660 | -
rxn00297_c: UDP-N-acetyl-D-glucosamine 2-epimerase | UDP-N-acetylglucosamine <=> UDP-N-acetyl-D-mannosamine | cytosol | 5.1.3.14 | 879304_._3_._peg_._1022 | -
rxn01455_c: ATP:D-galacturonate 1-phosphotransferase | ATP + D-Galacturonate <=> ADP + H+ + D-Galacturonate 1-phosphate | cytosol | 2.7.1.44 | 879304_._3_._peg_._923 | -